One subsystem of Roseibacterium-elongatum (paromita98/RECONSTRUCTION-OF-GENOME-SCALE-METABOLIC-MODEL), a genome-scale metabolic model of Roseicyclus elongatus: 17 reactions and 22 genes.

1. carbonate hydro-lyase (carbon-dioxide-forming), EC 4.2.1.1
   H+ + H2CO3 ⇌ H2O + CO2  (cytosol)
   Genes: NZ_CP004372_1_155783_154467 and (NZ_CP004372_1_160980_160054 or NZ_CP004372_1_16358_15486) and (NZ_CP004372_1_172211_171033 or NZ_CP004372_1_22483_20753)
   KEGG R00132, R10092; MetaNetX MNXR100482

2. 3-oxopropanoate:NADP+ oxidoreductase (CoA-malonylating), EC 1.2.1.18
   NADP + CoA + 3-Oxopropanoate ⇌ H+ + NADPH + Malonyl-CoA  (cytosol)
   Genes: NZ_CP004372_1_2980606_2982090
   KEGG R00740; MetaNetX MNXR106663

3. (R)-Methylmalonyl-CoA CoA-carbonylmutase, EC 5.4.99.2
   L-methylmalonyl-CoA ⇌ Succinyl-CoA  (cytosol)
   Genes: NZ_CP004372_1_265444_263324
   KEGG R00833; MetaNetX MNXR101661

4. succinyl-CoA:malate CoA-transferase, EC 2.8.3.22
   L-Malate + Succinyl-CoA ⇌ Succinate + Malyl-CoA  (cytosol)
   Genes: NZ_CP004372_1_842829_841726
   KEGG R00406; MetaNetX MNXR106517

5. Succinyl-CoA:citramalate CoA-transferase, EC 2.8.3.22
   H+ + Succinyl-CoA + Itaconate ⇌ Succinate + Itaconyl-CoA  (cytosol)
   Genes: NZ_CP004372_1_842829_841726
   KEGG R02407; MetaNetX MNXR107488

6. Succinyl-CoA:citramalate CoA-transferase, EC 2.8.3.22
   H+ + Succinyl-CoA + Citramalate ⇌ Succinate + Citramalyl-CoA  (cytosol)
   Genes: NZ_CP004372_1_842829_841726
   MetaNetX MNXR119022

7. Succinyl-CoA:citramalate CoA-transferase, EC 2.8.3.22
   H+ + Succinyl-CoA + S-Citramalate ⇌ L-Citramalyl-CoA + Succinate  (cytosol)
   Genes: NZ_CP004372_1_842829_841726
   KEGG R03154; MetaNetX MNXR107988

8. (3S)-3-carboxy-3-hydroxypropanoyl-CoA glyoxylate-lyase (acetyl-CoA-forming), EC 4.1.3.24
   Malyl-CoA ⇌ Glyoxalate + Acetyl-CoA  (cytosol)
   Genes: NZ_CP004372_1_1438303_1439256 or NZ_CP004372_1_2181912_2182844
   KEGG R00473; MetaNetX MNXR106546

9. Acetyl-CoA carbon-dioxide ligase, EC 2.1.3.15
   Acetyl-CoA + carboxybiotin → Malonyl-CoA + BIOT  (cytosol)
   Genes: NZ_CP004372_1_1128571_1127717 and NZ_CP004372_1_1439426_1440379

10. Acetyl-CoA:carbon-dioxide ligase (ADP-forming), EC 2.1.3.15
   Acetyl-CoA + Carboxybiotin-carboxyl-carrier protein → Malonyl-CoA + Holo-[carboxylase]  (cytosol)
   Genes: NZ_CP004372_1_1128571_1127717 and NZ_CP004372_1_1439426_1440379
   KEGG R04386; MetaNetX MNXR95220

11. biotin-carboxyl-carrier-protein:carbon-dioxide ligase (ADP-forming), EC 6.3.4.14
   ATP + H2CO3 + Holo-[carboxylase] → Phosphate + H+ + ADP + Carboxybiotin-carboxyl-carrier protein  (cytosol)
   Genes: NZ_CP004372_1_181978_180032 or NZ_CP004372_1_3246510_3247841 or NZ_CP004372_1_3317902_3321339
   KEGG R04385; MetaNetX MNXR96330

12. L-erythro-3-Methylmalyl-CoA glyoxylate-lyase (propanoyl-CoA-forming), EC 4.1.3.24
   H+ + Glyoxalate + Propionyl-CoA ⇌ L-erythro-3-Methylmalyl-CoA  (cytosol)
   Genes: NZ_CP004372_1_1438303_1439256 or NZ_CP004372_1_2181912_2182844
   KEGG R00934; MetaNetX MNXR106758

13. Methylmalonyl-CoA epimerase, EC 5.1.99.1
   L-methylmalonyl-CoA ⇌ D-methylmalonyl-CoA  (cytosol)
   Genes: NZ_CP004372_1_72079_71678
   KEGG R02765; MetaNetX MNXR101657

14. 3-Hydroxypropionyl-CoA hydro-lyase, EC 4.2.1.17
   3-Hydroxypropanoyl-CoA ⇌ H2O + Acrylyl-CoA  (cytosol)
   Genes: NZ_CP004372_1_2295820_2297709 or NZ_CP004372_1_3503042_3505219
   KEGG R03045; MetaNetX MNXR100691

15. propanoyl-CoA:NADP+ 2-oxidoreductase, EC 1.3.1.84
   NADPH + Acrylyl-CoA → NADP + Propionyl-CoA  (cytosol)
   Genes: NZ_CP004372_1_2646453_2647397
   KEGG R00919; MetaNetX MNXR102415

16. Propanoyl-CoA:carbon-dioxide ligase (ADP-forming), EC 6.4.1.3
   ATP + H2CO3 + Propionyl-CoA → Phosphate + H+ + ADP + D-methylmalonyl-CoA  (cytosol)
   Genes: (NZ_CP004372_1_184036_182570 or NZ_CP004372_1_273553_272018) and NZ_CP004372_1_268744_267011
   KEGG R01859; MetaNetX MNXR103100

17. butanoyl-CoA:carbon-dioxide ligase (ADP-forming), EC 6.4.1.3
   4 H+ + ATP + H2CO3 + Butyryl-CoA → Phosphate + ADP + Ethylmalonyl-CoA  (cytosol)
   Genes: (NZ_CP004372_1_184036_182570 or NZ_CP004372_1_273553_272018) and NZ_CP004372_1_268744_267011
   KEGG R08924; MetaNetX MNXR112415

Subsystem: 3-hydroxypropanoate cycle